Valine, leucine and isoleucine degradation - Borreliella garinii BgVir
KEGG pathway bgb00280
Organism: Borreliella garinii BgVir (Prokaryotes > Bacteria > Spirochaetota > Borreliella)
Projected from a reference pathway through KEGG orthologs, so not all of it need apply to this organism.
Class: Metabolism > Amino acid metabolism

## Reactions
Acetyl-CoA <=> Acetoacetyl-CoA. 2 Acetyl-CoA <=> CoA + Acetoacetyl-CoA (R00238, EC 2.3.1.9). Catalysed by acetyl-CoA C-acetyltransferase: fadA (KK9_0108).
Acetyl-CoA + Acetoacetyl-CoA => (S)-3-Hydroxy-3-methylglutaryl-CoA. (S)-3-Hydroxy-3-methylglutaryl-CoA + CoA <=> Acetyl-CoA + H2O + Acetoacetyl-CoA (R01978, EC 2.3.3.10). Catalysed by hydroxymethylglutaryl-CoA synthase: KK9_0716.
